2013020.0 (lanl/friendlyNets): Peptidoglycan biosynthesis
Organism: Bifidobacterium sp. N4G05
8 reactions and 7 genes.
The model file names no subsystems; reactions are grouped by the subsystem or pathway that their identifiers have in BiGG, VMH, KEGG or MetaCyc, so a group may be only a fragment of its pathway.

1. UDP-N-acetylmuramoyl-L-alanyl-D-glutamate:L-lysine gamma-ligase (ADP-forming), EC 6.3.2.7
   L-Lysine + UDP-N-acetylmuramoyl-L-alanyl-D-glutamate + ATP → UDP-N-acetylmuramoyl-L-alanyl-D-glutamyl-L-lysine + ADP + Phosphate + H+  (cytosol)
   Genes: WP_099595201.1

2. UDP-N-acetylmuramoyl-L-alanyl-D-glutamyl-L-lysine:alanyl-D-alanine, EC 6.3.2.10
   Ala-Ala + UDP-N-acetylmuramoyl-L-alanyl-gamma-D-glutamyl-L-lysine + ATP → ADP + Phosphate + H+ + UDPMurAc(oyl-L-Ala-D-gamma-Glu-L-Lys-D-Ala-D-Ala)  (cytosol)
   Genes: WP_099595200.1

3. UDPMurAc(oyl-L-Ala-D-gamma-Glu-L-Lys-D-Ala-D-Ala):undecaprenyl-phosphate phospho-N-acetylmuramoyl-pentapeptide-transferase, EC 2.7.8.13
   Undecaprenylphosphate + UDPMurAc(oyl-L-Ala-D-gamma-Glu-L-Lys-D-Ala-D-Ala) ⇌ MurAc(oyl-L-Ala-D-gamma-Glu-L-Lys-D-Ala-D-Ala)-diphospho- undecaprenol + UMP  (cytosol)
   Genes: WP_099595199.1

4. UDP-N-acetylmuramoyl-L-alanyl-gamma-D-glutamyl-meso-2,6-diaminopimeloyl-D-alanyl-D-alanine:undecaprenyl-phosphate phospho-N-acetylmuramoyl-pentapeptide-transferase, EC 2.7.8.13
   UDP-N-acetylmuramoyl-L-alanyl-D-glutamyl-6-carboxy-L-lysyl-D-alanyl- D-alanine + Undecaprenylphosphate ⇌ UMP + Undecaprenyl-diphospho-N-acetylmuramoyl-L-alanyl-D-glutamyl-meso-2-6-diaminopimeloyl-D-alanyl-D-alanine  (cytosol)
   Genes: WP_099595199.1

5. UDP-N-acetyl-D-glucosamine:undecaprenyl-diphospho-N-acetylmuramoyl-L-alanyl-gamma-D-glutamyl-meso-2,6-diaminopimeloyl-D-alanyl-D-alanine 4-beta-N-acetylglucosaminlytransferase, EC 2.4.1.227
   UDP-N-acetylglucosamine + Undecaprenyl-diphospho-N-acetylmuramoyl-L-alanyl-D-glutamyl-meso-2-6-diaminopimeloyl-D-alanyl-D-alanine ⇌ UDP + Undecaprenyl-diphospho-N-acetylmuramoyl--N-acetylglucosamine-L-ala-D-glu-meso-2-6-diaminopimeloyl-D-ala-D-ala  (cytosol)
   Genes: WP_033524071.1

6. UDP-N-acetyl-D-glucosamine:N-acetyl-alpha-D-muramyl(oyl-L-Ala-gamma-D-Glu-L-Lys-D-Ala-D-Ala)-diphosphoundecaprenol 4-beta-N-acetylglucosaminlytransferase, EC 2.4.1.227
   UDP-N-acetylglucosamine + MurAc(oyl-L-Ala-D-gamma-Glu-L-Lys-D-Ala-D-Ala)-diphospho- undecaprenol ⇌ UDP + Undecaprenyl-diphospho-N-acetylmuramoyl-(N-acetylglucosamine)-L-alanyl-gamma-D-glutamyl-L-lysyl-D-alanyl-D-alanine  (cytosol)
   Genes: WP_033524071.1

7. Undecaprenyl-diphospho-N-acetylmuramoyl-(N-acetylglucosamine)-L-alanyl-gamma-D-glutamyl-L-lysyl-D-alanyl-D-alanine:ammonia ligase (ADP-forming), EC 6.3.5.-
   Undecaprenyl-diphospho-N-acetylmuramoyl-(N-acetylglucosamine)-L-alanyl-gamma-D-glutamyl-L-lysyl-D-alanyl-D-alanine + ATP + NH3 → Undecaprenyl-diphospho-N-acetylmuramoyl-(N-acetylglucosamine)-L-alanyl-D-isoglutaminyl-L-lysyl-D-alanyl-D-alanine + ADP + Phosphate + H+  (cytosol)
   Genes: WP_055063452.1 or WP_099571341.1

8. Undecaprenyl-diphosphate phosphohydrolase, EC 3.6.1.27
   H2O + Bactoprenyl diphosphate → Phosphate + 2 H+ + Undecaprenylphosphate  (cytosol)
   Genes: WP_099571853.1

Genes: WP_033524071.1, WP_099595199.1, WP_099595201.1, WP_055063452.1, WP_099571341.1, WP_099595200.1, WP_099571853.1